MetaCyc:sucrose biosynthesis II in an organism or community that the file does not name
Subsystem of Model Exported from COBRA Toolbox (emilpaulitz/PCM), a genome-scale metabolic model of an organism or community that the file does not name. It holds 6 reactions and 3 genes.

1. alpha-D-Glucose 6-phosphate ketol-isomerase, EC 5.3.1.9
   alpha-D-Glucose 6-phosphate ⇌ D-Fructose 6-phosphate  (chloroplast)
   Genes: ATSus_1_4G31720
   Rhea 11816, 11817; KEGG R02740; MetaNetX MNXR197739

2. UDP-glucose:D-fructose-6-phosphate 2-alpha-D-glucosyltransferase, EC 2.4.1.14
   UDP-Glucose + D-Fructose 6-phosphate → Uridine diphosphate + H+, proton + Sucrose 6'-phosphate  (chloroplast)
   Rhea 22172, 22173; KEGG R00766; MetaNetX MNXR152236
   Note: Evidence and GPR from Uniprot or BRENDA

3. alpha-D-glucose 1,6-phosphomutase, EC 5.4.2.2
   2 H+, proton + Glucose 1-phosphate ⇌ D-Glucose 6-phosphate  (chloroplast)
   Genes: ATSus_1_5G50630
   KEGG R08639; MetaNetX MNXR145962

4. UDPG pyrophosphorylase, EC 2.7.7.9
   Uridine triphosphate + H+, proton + Glucose 1-phosphate ⇌ Diphosphate, Pyrophosphate + UDP-Glucose  (chloroplast)
   Genes: ATSus_1_3G51690
   Rhea 19889, 19890; KEGG R00289; MetaNetX MNXR152166

5. sucrose-6F-phosphate phosphohydrolase, EC 3.1.3.24
   H2O, water + Sucrose 6'-phosphate → Orthophosphate + 2 H+, proton + Sucrose  (chloroplast)
   Rhea 19289, 19290; KEGG R00805; MetaNetX MNXR146446
   Note: Evidence and GPR from Uniprot or BRENDA

6. Phosphoglucomutase, EC 5.4.2.2
   beta-D-glucose 6-phosphate ⇌ Glucose 1-phosphate  (chloroplast)
   Genes: ATSus_1_5G50630
   KEGG R08639; MetaNetX MNXR145962

Genes: ATSus_1_4G31720, ATSus_1_5G50630, ATSus_1_3G51690